EMBL GEMs Streptococcus equinus AG46: Arginine and proline metabolism
Organism: Streptococcus equinus AG46
16 reactions and 12 genes.
The model file names no subsystems; reactions are grouped by the subsystem or pathway that their identifiers have in BiGG, VMH, KEGG or MetaCyc, so a group may be only a fragment of its pathway.

1. Acetylornithine deacetylase, EC 3.5.1.16
   N2-Acetyl-L-ornithine + H2O → Acetate + Ornithine  (cytosol)

2. Ornithine transaminase, EC 2.6.1.13
   2-Oxoglutarate + Ornithine → L-Glutamate + L-Glutamate 5-semialdehyde  (cytosol)

3. L-glutamate 5-semialdehyde dehydratase (spontaneous)
   L-Glutamate 5-semialdehyde → 1-Pyrroline-5-carboxylate + H+ + H2O  (cytosol)
   Genes: none (spontaneous)

4. Pyrroline-5-carboxylate reductase, EC 1.5.1.2
   1-Pyrroline-5-carboxylate + 2 H+ + NADPH → NADP+ + L-Proline  (cytosol)
   Genes: proC [WP_045798324_1]

5. Pyrroline-5-carboxylate reductase(nadh), EC 1.5.99.8
   1-Pyrroline-5-carboxylate + 2 H+ + NADH → NAD+ + L-Proline  (cytosol)
   Genes: proC [WP_045798324_1]

6. N-acetylglutamate synthase, EC 2.3.1.1
   Acetyl-CoA + L-Glutamate → N-Acetyl-L-glutamate + CoA + H+  (cytosol)
   Genes: WP_045798106.1

7. Acetylglutamate kinase, EC 2.7.2.8
   N-Acetyl-L-glutamate + ATP → N-Acetyl-L-glutamyl 5-phosphate + ADP  (cytosol)
   Genes: WP_045798105.1

8. N-acetyl-g-glutamyl-phosphate reductase, EC 1.2.1.38
   N-Acetyl-L-glutamate 5-semialdehyde + NADP+ + Phosphate ⇌ N-Acetyl-L-glutamyl 5-phosphate + H+ + NADPH  (cytosol)
   Genes: WP_045798107.1

9. Acetylornithine transaminase, EC 2.6.1.11
   N2-Acetyl-L-ornithine + 2-Oxoglutarate ⇌ N-Acetyl-L-glutamate 5-semialdehyde + L-Glutamate  (cytosol)
   Genes: WP_045798104.1

10. Glutamate 5-kinase, EC 2.7.2.11
   ATP + L-Glutamate → ADP + L-Glutamate 5-phosphate  (cytosol)
   Genes: WP_045798193.1

11. Glutamate-5-semialdehyde dehydrogenase, EC 1.2.1.41
   L-Glutamate 5-phosphate + H+ + NADPH → L-Glutamate 5-semialdehyde + NADP+ + Phosphate  (cytosol)
   Genes: WP_027968124.1

12. Argininosuccinate synthase, EC 6.3.4.5
   L-Aspartate + ATP + L-Citrulline → AMP + N(omega)-(L-Arginino)succinate + H+ + Diphosphate  (cytosol)
   Genes: ACN0NP_RS04010 [WP_021143227_1]

13. Argininosuccinate lyase, EC 4.3.2.1
   N(omega)-(L-Arginino)succinate ⇌ L-Arginine + Fumarate  (cytosol)
   Genes: WP_045798583.1

14. Carbamoyl-phosphate synthase (glutamine-hydrolysing), EC 6.3.5.5
   2 ATP + L-Glutamine + H2O + Bicarbonate → 2 ADP + Carbamoyl phosphate + L-Glutamate + 2 H+ + Phosphate  (cytosol)
   Genes: ACN0NP_RS00925 [WP_021142521_1] and WP_045797803.1

15. Succinate-semialdehyde dehydrogenase (NAD), EC 1.2.1.24
   H2O + NAD+ + Succinic semialdehyde → 2 H+ + NADH + Succinate  (cytosol)
   Genes: WP_045798091.1

16. Succinate-semialdehyde dehydrogenase (NADP), EC 1.2.1.79
   H2O + NADP+ + Succinic semialdehyde → 2 H+ + NADPH + Succinate  (cytosol)
   Genes: WP_045798091.1

Genes: WP_045798105.1, WP_045798106.1, WP_045798104.1, WP_045798107.1, WP_045798583.1, ACN0NP_RS04010, ACN0NP_RS00925, WP_045797803.1, WP_027968124.1, WP_045798193.1, proC, WP_045798091.1